One subsystem of AGORA2 Salmonella enterica subsp enterica serovar Enteritidis str 648904 3 6, a genome-scale metabolic model of Salmonella enterica subsp enterica serovar Enteritidis str 648904 3 6, version 2.01: 28 reactions and 60 genes.

- 2-(alpha-D-Mannosyl)-3-phosphoglycerate + H2O <-> H+ + 2(alpha-D-Mannosyl)-D-glycerate + phosphate in the cytosol. alpha-D-mannosyl-3-phosphoglycerate phosphohydrolase, encoded by WP_001676813.1.
- ATP + Erythritol <-> ADP + D-Erythritol 4-phosphate in the cytosol. ATP:erythritol 4-phosphotransferase, encoded by SEEE0436_RS31330 or WP_000136809.1.
- beta-D-fructofuranose 2,6-bisphosphate(4-) + H2O -> D-Fructose 6-phosphate + phosphate in the cytosol. Fructose-2, 6-Bisphosphate 2-Phosphatase (EC 3.1.3.46), encoded by SEEE0436_RS26610 or WP_001721801.1 or SEEE0436_RS48280 or SEEE0436_RS31240 or SEEE0436_RS43845.
- ADP + D-Fructose 6-phosphate <-> AMP + D-Fructose 1,6-bisphosphate + H+ in the cytosol. ADP:D-fructose-6-phosphate 1-phosphotransferase, encoded by WP_000844728.1 or WP_000350272.1 or WP_001520529.1 or SEEE0436_RS33820 or SEEE0436_RS42055.
- D-Mannitol 1-phosphate + NAD+ <-> D-Fructose 6-phosphate + H+ + NADH in the cytosol. mannitol-1-phosphate 5-dehydrogenase (EC 1.1.1.17), encoded by (WP_016699080.1 or SEEE0436_RS47275) or (WP_016699080.1 or SEEE0436_RS47275).
- D-Mannose 6-phosphate <-> D-Fructose 6-phosphate in the cytosol. Mannose-6-Phosphate Isomerase (EC 5.3.1.8), encoded by SEEE0436_RS38105 or WP_001170622.1 or SEEE0436_RS45190 or SEEE0436_RS43170 or SEEE0436_RS31400.
- NAD+ + D-Sorbitol 6-phosphate <-> D-Fructose 6-phosphate + H+ + NADH in the cytosol. sorbitol-6-phosphate dehydrogenase (EC 1.1.1.140), encoded by SEEE0436_RS39990 or SEEE0436_RS39990.
- L-fucose <-> L-fuculose in the cytosol. L-fucose isomerase (EC 5.3.1.25), encoded by SEEE0436_RS27460 or WP_000724134.1.
- ATP + L-fuculose -> ADP + L-Fuculose 1-phosphate + H+ in the cytosol. L-fuculokinase (EC 2.7.1.51), encoded by SEEE0436_RS27465 or WP_000806786.1.
- L-Fuculose 1-phosphate <-> Dihydroxyacetone phosphate + (S)-lactaldehyde in the cytosol. L-fuculose 1-phosphate aldolase (EC 4.1.2.17), encoded by SEEE0436_RS27450 or SEEE0436_RS41415.
- D-Fructose 1-phosphate <-> Dihydroxyacetone phosphate + D-Glyceraldehyde in the cytosol. D-Fructose 1-Phosphate D-Glyceraldehyde-3-Phosphate-Lyase (EC 4.1.2.13), encoded by SEEE0436_RS44630.
- L-Rhamnulose 1-phosphate <-> Dihydroxyacetone phosphate + (S)-lactaldehyde in the cytosol. Rhamnulose-1-phosphate aldolase (EC 4.1.2.19), encoded by WP_001179690.1 or SEEE0436_RS31530.
- ATP + D-Glyceraldehyde -> ADP + Glyceraldehyde 3-phosphate + H+ in the cytosol. Triokinase (EC 2.7.1.28), encoded by SEEE0436_RS44835 or WP_000706485.1 or SEEE0436_RS34090 or WP_000706327.1 or SEEE0436_RS46100 or WP_000706370.1.
- ATP + L-fucose -> ADP + L-Fucose 1-phosphate + H+ in the cytosol. Fucokinase (EC 2.7.1.52), encoded by WP_000091249.1 or SEEE0436_RS40800.
- GDP + H+ + D-Mannose 1-phosphate -> GDP-alpha-D-mannose(2-) + phosphate in the cytosol. Mannose-1-Phosphate Guanylyltransferase (GDP) (EC 2.7.7.22), encoded by (SEEE0436_RS38105 or SEEE0436_RS45190) or (SEEE0436_RS45190 or SEEE0436_RS38105).
- GDP-alpha-D-mannose(2-) -> GDP-4-dehydro-6-deoxy-alpha-D-mannose(2-) + H2O in the cytosol. GDP-D-Mannose Dehydratase (EC 4.2.1.47), encoded by SEEE0436_RS45205 or WP_000048160.1.
- GDP-4-dehydro-6-deoxy-alpha-D-mannose(2-) + H+ + NADPH -> GDP-L-fucose(2-) + NADP+ in the cytosol. GDP-L-Fucose Synthase (EC 1.1.1.271), encoded by SEEE0436_RS45200.
- H2O + mannotriose (beta-1,4) <-> D-Galactose + Melibiose in the cytosol. Alpha-galactosidase (EC 3.2.1.22), encoded by SEEE0436_RS37625.
- D-Mannitol + NAD+ <-> H+ + D-Mannose + NADH in the cytosol. mannitol:NAD+ 1-oxidoreductase, encoded by WP_000965537.1.
- ATP + D-Mannose -> ADP + H+ + D-Mannose 6-phosphate in the cytosol. Hexokinase (D-Mannose:ATP) (EC 2.7.1.1, 2.7.1.7), no gene assigned.
- D-Mannose 1-phosphate <-> D-Mannose 6-phosphate in the cytosol. Phosphomannomutase (EC 5.4.2.8), encoded by SEEE0436_RS45185 or SEEE0436_RS38100 or WP_001103643.1.
- L-Rhamnose <-> L-Rhamnulose in the cytosol. L-rhamnose isomerase (EC 5.3.1.14), encoded by (WP_000211478.1 or SEEE0436_RS31525) or (WP_000211478.1 or SEEE0436_RS31525).
- ATP + L-Rhamnulose -> ADP + H+ + L-Rhamnulose 1-phosphate in the cytosol. rhamnulokinase (EC 2.7.1.5), encoded by SEEE0436_RS31520 or WP_000143967.1.
- NAD+ + D-glucitol -> D-Fructose + H+ + NADH in the cytosol. D-Sorbitol Dehydrogenase (D-Fructose Producing) (EC 1.1.1.14, 1.1.1.15), no gene assigned.
- ATP + D-Fructose -> ADP + D-Fructose 6-phosphate + H+ in the cytosol. Hexokinase (D-Fructose:ATP) (EC 2.7.1.1, 2.7.1.4), encoded by SEEE0436_RS31420 or WP_001219273.1.
- ATP + D-Fructose -> ADP + D-Fructose 1-phosphate + H+ in the cytosol. Ketohexokinase (EC 2.7.1.3), encoded by SEEE0436_RS40075.
- D-glucose <-> D-Fructose in the cytosol. xylose isomerase (EC 5.3.1.5), encoded by (SEEE0436_RS47400 or WP_001149563.1) or (WP_000790036.1 or SEEE0436_RS38005).
- H2O + NAD+ + Salicylaldehyde <-> 2 H+ + NADH + Salicylic acid, o-Hydroxybenzoic acid in the cytosol. salicylaldehyde:NAD+ oxidoreductase, encoded by SEEE0436_RS46535 or WP_000799940.1 or WP_001289141.1.

Genes: WP_000844728.1, WP_000350272.1, WP_001520529.1, SEEE0436_RS33820, SEEE0436_RS42055, WP_001676813.1, SEEE0436_RS31330, WP_000136809.1, SEEE0436_RS44630, SEEE0436_RS26610, WP_001721801.1, SEEE0436_RS48280, SEEE0436_RS31240, SEEE0436_RS43845, SEEE0436_RS27460, WP_000724134.1, SEEE0436_RS27465, WP_000806786.1, SEEE0436_RS27450, SEEE0436_RS41415, WP_000091249.1, SEEE0436_RS40800, SEEE0436_RS45200, SEEE0436_RS45205, WP_000048160.1, SEEE0436_RS31420, WP_001219273.1, SEEE0436_RS40075, WP_016699080.1, SEEE0436_RS47275, SEEE0436_RS38105, SEEE0436_RS45190, WP_001170622.1, SEEE0436_RS43170, SEEE0436_RS31400, SEEE0436_RS37625, WP_000965537.1, SEEE0436_RS45185, SEEE0436_RS38100, WP_001103643.1, WP_000211478.1, SEEE0436_RS31525, SEEE0436_RS31520, WP_000143967.1, WP_001179690.1, SEEE0436_RS31530, SEEE0436_RS39990, SEEE0436_RS46535, WP_000799940.1, WP_001289141.1, SEEE0436_RS44835, WP_000706485.1, SEEE0436_RS34090, WP_000706327.1, SEEE0436_RS46100, WP_000706370.1, SEEE0436_RS47400, WP_001149563.1, WP_000790036.1, SEEE0436_RS38005

Subsystem: Fructose and mannose metabolism